Tyrosine metabolism - Staphylococcus aureus subsp. aureus JKD6008 (MRSA/VISA)
KEGG pathway suk00350
Organism: Staphylococcus aureus subsp. aureus JKD6008 (MRSA/VISA) (Prokaryotes > Bacteria > Bacilli > Staphylococcus)
Projected from a reference pathway through KEGG orthologs, so not all of it need apply to this organism.
Class: Metabolism > Amino acid metabolism

Reactions
- L-Tyrosine <=> 3-(4-Hydroxyphenyl)pyruvate. L-Tyrosine + 2-Oxoglutarate <=> 3-(4-Hydroxyphenyl)pyruvate + L-Glutamate (R00734, EC 2.6.1.9). Catalysed by histidinol-phosphate aminotransferase: SAA6008_00739, hisC (SAA6008_02736).
- 3,4-Dihydroxyphenylethyleneglycol <=> 3,4-Dihydroxymandelaldehyde. 3,4-Dihydroxyphenylethyleneglycol + NAD+ <=> 3,4-Dihydroxymandelaldehyde + NADH + H+ (R04880, EC 1.1.1.1). Catalysed by acetaldehyde dehydrogenase / alcohol dehydrogenase: adhE (SAA6008_00126); alcohol dehydrogenase, propanol-preferring: SAA6008_00623.
